Model Exported from COBRA Toolbox (emilpaulitz/PCM): MetaCyc:adenosine ribonucleotides de novo biosynthesis
Organism: an organism or community that the file does not name
5 reactions and 4 genes.

1. IMP_L-Aspartate ligase, EC 6.3.4.4
   Aspartate + Inosine 5-Monophosphate + Guanosine triphosphate => Orthophosphate + 2 H+, proton + adenylo-succinate + Guanosine diphosphate  (chloroplast)
   Genes: ATYo_0_3G52510

2. N6-(1,2-dicarboxyethyl)AMP AMP-lyase (fumarate-forming), EC 4.3.2.2
   adenylo-succinate => Adenosine 5-monophosphate + Fumarate  (chloroplast)
   Genes: ATYo_0_1G41590

3. ATP:AMP phosphotransferase, EC 2.7.4.3
   Adenosine 5-monophosphate + Adenosine 5-triphosphate => 2 Adenosine 5-diphosphate  (chloroplast)
   Genes: ATYo_0_5G35790

4. ATP:AMP phosphotransferase (reversible), EC 2.7.4.3
   2 Adenosine 5-diphosphate => Adenosine 5-monophosphate + Adenosine 5-triphosphate  (chloroplast)
   Genes: ATYo_0_5G35790

5. N6-(1,2-dicarboxyethyl)AMP AMP-lyase (fumarate-forming), EC 4.3.2.2
   adenylo-succinate => Adenosine 5-monophosphate + Fumarate  (chloroplast)
   Genes: ATYo_0_4G25990